A KEGG organism pathway
Organism: Pantoea alfalfae (Prokaryotes > Bacteria > Enterobacteria > Pantoea)
The steps and any description are KEGG's general ones. This genome's genes are matched to them by orthology.

Reaction sequence 1:
1. beta-D-Glucose 6-phosphate => D-Glucono-1,5-lactone 6-phosphate. beta-D-Glucose 6-phosphate + NADP+ <=> D-Glucono-1,5-lactone 6-phosphate + NADPH + H+ (R02736, EC 1.1.1.363, 1.1.1.49). Catalysed by glucose-6-phosphate 1-dehydrogenase: zwf (K6R05_08150). Alternatively: beta-D-Glucose 6-phosphate + NAD+ <=> D-Glucono-1,5-lactone 6-phosphate + NADH + H+ (R10907, EC 1.1.1.363). Catalysed by glucose-6-phosphate 1-dehydrogenase: zwf.
2. D-Glucono-1,5-lactone 6-phosphate => 6-Phospho-D-gluconate. D-Glucono-1,5-lactone 6-phosphate + H2O <=> 6-Phospho-D-gluconate (R02035, EC 3.1.1.31). Catalysed by 6-phosphogluconolactonase: K6R05_07435, pgl (K6R05_13260).
3. 6-Phospho-D-gluconate => D-Ribulose 5-phosphate. 6-Phospho-D-gluconate + NADP+ <=> D-Ribulose 5-phosphate + CO2 + NADPH + H+ (R01528, EC 1.1.1.44). Catalysed by 6-phosphogluconate dehydrogenase: gndA (K6R05_06755). Alternatively: 6-Phospho-D-gluconate + NAD+ <=> D-Ribulose 5-phosphate + CO2 + NADH + H+ (R10221, EC 1.1.1.343). Catalysed by 6-phosphogluconate dehydrogenase: gndA.
4. D-Ribulose 5-phosphate <=> D-Xylulose 5-phosphate (R01529, EC 5.1.3.1). Catalysed by ribulose-phosphate 3-epimerase: rpe (K6R05_01920).
5. From the product of step 3: D-Ribulose 5-phosphate <=> D-Ribose 5-phosphate. D-Ribose 5-phosphate <=> D-Ribulose 5-phosphate (R01056, EC 5.3.1.6). Catalysed by ribose 5-phosphate isomerase A: rpiA (K6R05_03710).
6. D-Ribose 5-phosphate + D-Xylulose 5-phosphate <=> Sedoheptulose 7-phosphate + D-Glyceraldehyde 3-phosphate. Sedoheptulose 7-phosphate + D-Glyceraldehyde 3-phosphate <=> D-Ribose 5-phosphate + D-Xylulose 5-phosphate (R01641, EC 2.2.1.1). Catalysed by transketolase: tkt (K6R05_03670), tkt (K6R05_05430), K6R05_11260, K6R05_11265, K6R05_19025, K6R05_19030.
7. Sedoheptulose 7-phosphate + D-Glyceraldehyde 3-phosphate <=> D-Erythrose 4-phosphate + D-Fructose 6-phosphate (R08575, EC 2.2.1.2). Catalysed by transaldolase: tal (K6R05_05435), tal (K6R05_15835).
8. D-Erythrose 4-phosphate + D-Xylulose 5-phosphate <=> D-Fructose 6-phosphate + D-Glyceraldehyde 3-phosphate. D-Fructose 6-phosphate + D-Glyceraldehyde 3-phosphate <=> D-Erythrose 4-phosphate + D-Xylulose 5-phosphate (R01067, EC 2.2.1.1). Catalysed by transketolase: tkt, K6R05_11260, K6R05_11265, K6R05_19025, K6R05_19030.
9. D-Fructose 6-phosphate <=> alpha-D-Glucose 6-phosphate. alpha-D-Glucose 6-phosphate <=> D-Fructose 6-phosphate (R13199, EC 5.3.1.9). Catalysed by glucose-6-phosphate isomerase: pgi (K6R05_17465).
10. alpha-D-Glucose 6-phosphate <=> beta-D-Glucose 6-phosphate (R02739, EC 5.3.1.9). Catalysed by glucose-6-phosphate isomerase: pgi.

Reaction sequence 2:
1. alpha-D-Glucose => alpha-D-Glucose 6-phosphate. ATP + alpha-D-Glucose <=> ADP + alpha-D-Glucose 6-phosphate (R01786, EC 2.7.1.2). Catalysed by glucokinase: glk (K6R05_05635).
2. alpha-D-Glucose 6-phosphate <=> D-Fructose 6-phosphate. Reaction R13199 (pgi), as in step 9 of reaction sequence 1.
3. D-Fructose 6-phosphate => D-Fructose 1,6-bisphosphate. ATP + D-Fructose 6-phosphate <=> ADP + D-Fructose 1,6-bisphosphate (R00756, EC 2.7.1.11). Catalysed by 6-phosphofructokinase 1: pfkA (K6R05_00755), K6R05_09860.
4. D-Fructose 1,6-bisphosphate <=> Glycerone phosphate + D-Glyceraldehyde 3-phosphate (R01068, EC 4.1.2.13). Catalysed by fructose-bisphosphate aldolase, class II: fbaA (K6R05_03685), K6R05_09845.
5. Glycerone phosphate <=> D-Glyceraldehyde 3-phosphate. D-Glyceraldehyde 3-phosphate <=> Glycerone phosphate (R01015, EC 5.3.1.1). Catalysed by triosephosphate isomerase (TIM): tpiA (K6R05_00770).
6. D-Glyceraldehyde 3-phosphate <=> 3-Phospho-D-glyceroyl phosphate. D-Glyceraldehyde 3-phosphate + Orthophosphate + NAD+ <=> 3-Phospho-D-glyceroyl phosphate + NADH + H+ (R01061, EC 1.2.1.12). Catalysed by glyceraldehyde 3-phosphate dehydrogenase (phosphorylating): gapA (K6R05_08555).
7. 3-Phospho-D-glyceroyl phosphate <=> 3-Phospho-D-glycerate. ATP + 3-Phospho-D-glycerate <=> ADP + 3-Phospho-D-glyceroyl phosphate (R01512, EC 2.7.2.3). Catalysed by phosphoglycerate kinase: pgk (K6R05_03680).
8. 3-Phospho-D-glycerate <=> 2-Phospho-D-glycerate. 2-Phospho-D-glycerate <=> 3-Phospho-D-glycerate (R01518, EC 5.4.2.11). Catalysed by 2,3-bisphosphoglycerate-dependent phosphoglycerate mutase: gpmA (K6R05_13315); 2,3-bisphosphoglycerate-dependent phosphoglycerate mutase: gpmB (K6R05_15885).
9. 2-Phospho-D-glycerate <=> Phosphoenolpyruvate. 2-Phospho-D-glycerate <=> Phosphoenolpyruvate + H2O (R00658, EC 4.2.1.11). Catalysed by enolase 1/2/3: eno (K6R05_04155).
10. Phosphoenolpyruvate => Pyruvate. ATP + Pyruvate <=> ADP + Phosphoenolpyruvate (R00200, EC 2.7.1.40). Catalysed by pyruvate kinase: pyk (K6R05_08140), pykF (K6R05_10490).

Reaction sequence 3:
1. Acetyl-CoA + Oxaloacetate <=> Citrate. Citrate + CoA <=> Acetyl-CoA + H2O + Oxaloacetate (R00351, EC 2.3.3.1). Catalysed by citrate synthase: K6R05_13480.
2. Citrate => Isocitrate. Citrate <=> cis-Aconitate + H2O (R01325, EC 4.2.1.3). Catalysed by aconitate hydratase: acnA (K6R05_08855); aconitate hydratase 2 / 2-methylisocitrate dehydratase: acnB (K6R05_15410). Then: Isocitrate <=> cis-Aconitate + H2O (R01900, EC 4.2.1.3). Catalysed by aconitate hydratase: acnA; aconitate hydratase 2 / 2-methylisocitrate dehydratase: acnB. Alternatively: Citrate <=> Isocitrate (R01324, EC 4.2.1.3). Catalysed by aconitate hydratase: acnA; aconitate hydratase 2 / 2-methylisocitrate dehydratase: acnB.
3. Isocitrate => 2-Oxoglutarate. Isocitrate + NADP+ <=> Oxalosuccinate + NADPH + H+ (R01899, EC 1.1.1.42). Catalysed by isocitrate dehydrogenase: icd (K6R05_11410). Then: Oxalosuccinate <=> 2-Oxoglutarate + CO2 (R00268, EC 1.1.1.42). Catalysed by isocitrate dehydrogenase: icd. Alternatively: Isocitrate + NADP+ <=> 2-Oxoglutarate + CO2 + NADPH + H+ (R00267, EC 1.1.1.42). Catalysed by isocitrate dehydrogenase: icd.
4. 2-Oxoglutarate + Enzyme N6-(lipoyl)lysine => [Dihydrolipoyllysine-residue succinyltransferase] S-succinyldihydrolipoyllysine. 2-Oxoglutarate + Thiamin diphosphate <=> 3-Carboxy-1-hydroxypropyl-ThPP + CO2 (R00621, EC 1.2.4.2). Catalysed by 2-oxoglutarate dehydrogenase E1 component: sucA (K6R05_13455). Then: 3-Carboxy-1-hydroxypropyl-ThPP + Enzyme N6-(lipoyl)lysine <=> [Dihydrolipoyllysine-residue succinyltransferase] S-succinyldihydrolipoyllysine + Thiamin diphosphate (R03316, EC 1.2.4.2). Catalysed by 2-oxoglutarate dehydrogenase E1 component: sucA. Alternatively: 2-Oxoglutarate + Enzyme N6-(lipoyl)lysine <=> [Dihydrolipoyllysine-residue succinyltransferase] S-succinyldihydrolipoyllysine + CO2 (R01700, EC 1.2.4.2). Catalysed by 2-oxoglutarate dehydrogenase E1 component: sucA.
5. [Dihydrolipoyllysine-residue succinyltransferase] S-succinyldihydrolipoyllysine => Succinyl-CoA + Enzyme N6-(dihydrolipoyl)lysine. Succinyl-CoA + Enzyme N6-(dihydrolipoyl)lysine <=> CoA + [Dihydrolipoyllysine-residue succinyltransferase] S-succinyldihydrolipoyllysine (R02570, EC 2.3.1.61). Catalysed by 2-oxoglutarate dehydrogenase E2 component (dihydrolipoamide succinyltransferase): odhB (K6R05_13450).
6. Enzyme N6-(dihydrolipoyl)lysine => Enzyme N6-(lipoyl)lysine. Enzyme N6-(dihydrolipoyl)lysine + NAD+ <=> Enzyme N6-(lipoyl)lysine + NADH + H+ (R07618, EC 1.8.1.4). Catalysed by dihydrolipoyl dehydrogenase: lpdA (K6R05_15435).
7. Succinyl-CoA <=> Succinate. ATP + Succinate + CoA <=> ADP + Orthophosphate + Succinyl-CoA (R00405, EC 6.2.1.5). Catalysed by succinyl-CoA synthetase alpha subunit: sucD (K6R05_13440); succinyl-CoA synthetase beta subunit: sucC (K6R05_13445).
8. Succinate <=> Fumarate. Quinone + Succinate <=> Hydroquinone + Fumarate (R02164, EC 1.3.5.1). Catalysed by succinate dehydrogenase flavoprotein subunit: sdhA (K6R05_13465); succinate dehydrogenase iron-sulfur subunit: K6R05_13460; succinate dehydrogenase cytochrome b subunit: sdhC (K6R05_13475); succinate dehydrogenase membrane anchor subunit: sdhD (K6R05_13470).
9. Fumarate <=> (S)-Malate. (S)-Malate <=> Fumarate + H2O (R01082, EC 4.2.1.2). Catalysed by fumarate hydratase, class I: K6R05_21180; fumarate hydratase, class II: fumC (K6R05_10025).
10. (S)-Malate => Oxaloacetate. (S)-Malate + NAD+ <=> Oxaloacetate + NADH + H+ (R00342, EC 1.1.1.37). Catalysed by malate dehydrogenase: mdh (K6R05_02545). Alternatively: (S)-Malate + Quinone <=> Oxaloacetate + Hydroquinone (R00361, EC 1.1.5.4). Catalysed by malate dehydrogenase (quinone): mqo (K6R05_01100), mqo (K6R05_21150).

Reaction sequence 4:
1. Acetyl-CoA + Oxaloacetate <=> Citrate. Reaction R00351 (K6R05_13480), as in step 1 of reaction sequence 3.
2. Citrate => cis-Aconitate. Reaction R01325 (acnA, acnB), as in step 2 of reaction sequence 3.
3. cis-Aconitate => Isocitrate. Reaction R01900 (acnA, acnB), as in step 2 of reaction sequence 3.
4. Isocitrate => Glyoxylate. Isocitrate <=> Succinate + Glyoxylate (R00479, EC 4.1.3.1). Catalysed by isocitrate/methylisocitrate lyase: aceA (K6R05_17505).
5. Acetyl-CoA + Glyoxylate <=> (S)-Malate. (S)-Malate + CoA <=> Acetyl-CoA + H2O + Glyoxylate (R00472, EC 2.3.3.9). Catalysed by malate synthase: aceB (K6R05_17510).
6. (S)-Malate <=> Oxaloacetate. Reaction R00342 (mdh), as in step 10 of reaction sequence 3.

Reaction sequence 5:
1. Glycine + Lipoylprotein <=> [Protein]-S8-aminomethyldihydrolipoyllysine + CO2 (R03425, EC 1.4.4.2). Catalysed by glycine cleavage system P protein (glycine dehydrogenase): gcvP (K6R05_03765).
2. [Protein]-S8-aminomethyldihydrolipoyllysine + Tetrahydrofolate <=> Dihydrolipoylprotein + 5,10-Methylenetetrahydrofolate + Ammonia (R04125, EC 2.1.2.10). Catalysed by glycine cleavage system T protein (aminomethyltransferase): gcvT (K6R05_03755).
3. Dihydrolipoylprotein => Lipoylprotein. Dihydrolipoylprotein + NAD+ <=> Lipoylprotein + NADH + H+ (R03815, EC 1.8.1.4). Catalysed by dihydrolipoyl dehydrogenase: lpdA.
4. From the substrate of step 2: Glycine + Tetrahydrofolate => Ammonia + 5,10-Methylenetetrahydrofolate. Glycine + Tetrahydrofolate + NAD+ <=> 5,10-Methylenetetrahydrofolate + Ammonia + CO2 + NADH + H+ (R01221, EC 1.4.1.27). Catalysed by glycine cleavage system P protein (glycine dehydrogenase): gcvP; dihydrolipoyl dehydrogenase: lpdA; glycine cleavage system T protein (aminomethyltransferase): gcvT; glycine cleavage system H protein: gcvH (K6R05_03760).

Reaction sequence 6:
1. 3-Phospho-D-glycerate => 3-Phosphonooxypyruvate. 3-Phospho-D-glycerate + NAD+ <=> 3-Phosphonooxypyruvate + NADH + H+ (R01513, EC 1.1.1.95). Catalysed by D-3-phosphoglycerate dehydrogenase / 2-oxoglutarate reductase: serA (K6R05_03715), K6R05_19460.
2. 3-Phosphonooxypyruvate => O-Phospho-L-serine. O-Phospho-L-serine + 2-Oxoglutarate <=> 3-Phosphonooxypyruvate + L-Glutamate (R04173, EC 2.6.1.52). Catalysed by phosphoserine aminotransferase: serC (K6R05_12570).
3. O-Phospho-L-serine => L-Serine. O-Phospho-L-serine + H2O <=> L-Serine + Orthophosphate (R00582, EC 3.1.3.3). Catalysed by phosphoserine phosphatase: serB (K6R05_15995).

Reaction sequence 7:
1. L-Serine => O-Acetyl-L-serine. L-Serine + Acetyl-CoA <=> O-Acetyl-L-serine + CoA (R00586, EC 2.3.1.30). Catalysed by serine O-acetyltransferase: cysE (K6R05_00720).
2. O-Acetyl-L-serine + Hydrogen sulfide => L-Cysteine. O-Acetyl-L-serine + Hydrogen sulfide <=> L-Cysteine + Acetate (R00897, EC 2.5.1.47). Catalysed by cysteine synthase: cysK (K6R05_05515), K6R05_14260.

Reaction sequence 8:
1. Acetyl-CoA <=> Acetyl phosphate. Acetyl-CoA + Orthophosphate <=> CoA + Acetyl phosphate (R00230, EC 2.3.1.8). Catalysed by phosphate acetyltransferase: pta (K6R05_06020).
2. Acetyl phosphate <=> Acetate. ATP + Acetate <=> ADP + Acetyl phosphate (R00315, EC 2.7.2.1). Catalysed by acetate kinase: ackA (K6R05_06025).

Reaction sequence 9 (genes listed for only part of it):
1. CO2 + D-Ribulose 1,5-bisphosphate => 3-Phospho-D-glycerate. Reaction R00024. No gene is listed for this step.
2. 3-Phospho-D-glycerate <=> 3-Phospho-D-glyceroyl phosphate. Reaction R01512 (pgk), as in step 7 of reaction sequence 2.
3. 3-Phospho-D-glyceroyl phosphate <=> D-Glyceraldehyde 3-phosphate. Reaction R01061 (gapA), as in step 6 of reaction sequence 2.
4. D-Glyceraldehyde 3-phosphate <=> Glycerone phosphate. Reaction R01015 (tpiA), as in step 5 of reaction sequence 2.
5. D-Glyceraldehyde 3-phosphate + Glycerone phosphate <=> D-Fructose 1,6-bisphosphate. Reaction R01068 (fbaA, K6R05_09845), as in step 4 of reaction sequence 2.
6. D-Fructose 1,6-bisphosphate => D-Fructose 6-phosphate. D-Fructose 1,6-bisphosphate + H2O <=> D-Fructose 6-phosphate + Orthophosphate (R00762, EC 3.1.3.11). Catalysed by fructose-1,6-bisphosphatase II: glpX (K6R05_00795); fructose-1,6-bisphosphatase I: fbp (K6R05_02775).
7. D-Fructose 6-phosphate + D-Glyceraldehyde 3-phosphate <=> D-Erythrose 4-phosphate + D-Xylulose 5-phosphate. Reaction R01067 (tkt, K6R05_11260, K6R05_11265, K6R05_19025, K6R05_19030), as in step 8 of reaction sequence 1.
8. D-Erythrose 4-phosphate + Glycerone phosphate => Sedoheptulose 1,7-bisphosphate. Sedoheptulose 1,7-bisphosphate <=> Glycerone phosphate + D-Erythrose 4-phosphate (R01829, EC 4.1.2.13). Catalysed by fructose-bisphosphate aldolase, class II: fbaA, K6R05_09845.
9. From the product of step 7: D-Erythrose 4-phosphate + D-Fructose 6-phosphate <=> Sedoheptulose 7-phosphate + D-Glyceraldehyde 3-phosphate. Reaction R08575 (tal), as in step 7 of reaction sequence 1.
10. From the product of step 8: Sedoheptulose 1,7-bisphosphate => Sedoheptulose 7-phosphate. Reaction R01845. No gene is listed for this step.
11. Sedoheptulose 7-phosphate + D-Glyceraldehyde 3-phosphate <=> D-Ribose 5-phosphate + D-Xylulose 5-phosphate. Reaction R01641 (tkt, K6R05_11260, K6R05_11265, K6R05_19025, K6R05_19030), as in step 6 of reaction sequence 1.
12. D-Ribose 5-phosphate <=> D-Ribulose 5-phosphate. Reaction R01056 (rpiA), as in step 5 of reaction sequence 1.
13. From the product of step 11: D-Xylulose 5-phosphate <=> D-Ribulose 5-phosphate. Reaction R01529 (rpe), as in step 4 of reaction sequence 1.
14. D-Ribulose 5-phosphate => D-Ribulose 1,5-bisphosphate. ATP + D-Ribulose 5-phosphate <=> ADP + D-Ribulose 1,5-bisphosphate (R01523, EC 2.7.1.19). Catalysed by phosphoribulokinase: K6R05_02000.

Reaction sequence 10 (genes listed for only part of it):
1. Glycine => L-Serine. 5,10-Methylenetetrahydrofolate + Glycine + H2O <=> Tetrahydrofolate + L-Serine (R00945, EC 2.1.2.1). Catalysed by glycine hydroxymethyltransferase: K6R05_05045.
2. L-Serine => Hydroxypyruvate. Reaction R00588. No gene is listed for this step.
3. Hydroxypyruvate => D-Glycerate. D-Glycerate + NAD+ <=> Hydroxypyruvate + NADH + H+ (R01388, EC 1.1.1.29). Catalysed by glycerate dehydrogenase: K6R05_21410.
4. D-Glycerate => 2-Phospho-D-glycerate. Reaction R08572. No gene is listed for this step.
5. 2-Phospho-D-glycerate <=> Phosphoenolpyruvate. Reaction R00658 (eno), as in step 9 of reaction sequence 2.
6. Phosphoenolpyruvate => Oxaloacetate. Orthophosphate + Oxaloacetate <=> H2O + Phosphoenolpyruvate + CO2 (R00345, EC 4.1.1.31). Catalysed by phosphoenolpyruvate carboxylase: ppc (K6R05_00880).
7. Oxaloacetate <=> (S)-Malate. Reaction R00342 (mdh), as in step 10 of reaction sequence 3.
8. (S)-Malate => L-Malyl-CoA. Reaction R01256. No gene is listed for this step.
9. L-Malyl-CoA <=> Glyoxylate. Reaction R00473. No gene is listed for this step.
10. Glyoxylate => Glycine. Reaction R00588. No gene is listed for this step.

Reaction sequence 11 (genes listed for only part of it):
1. D-Gluconic acid => 2-Dehydro-3-deoxy-D-gluconate. Reaction R01538. No gene is listed for this step.
2. 2-Dehydro-3-deoxy-D-gluconate => 2-Dehydro-3-deoxy-6-phospho-D-gluconate. ATP + 2-Dehydro-3-deoxy-D-gluconate <=> ADP + 2-Dehydro-3-deoxy-6-phospho-D-gluconate (R01541, EC 2.7.1.45). Catalysed by 2-dehydro-3-deoxygluconokinase: K6R05_00100, K6R05_18070.
3. 2-Dehydro-3-deoxy-6-phospho-D-gluconate <=> D-Glyceraldehyde 3-phosphate + Pyruvate (R05605, EC 4.1.2.14). Catalysed by 2-dehydro-3-deoxyphosphogluconate aldolase / (4S)-4-hydroxy-2-oxoglutarate aldolase: K6R05_08155.
4. D-Glyceraldehyde 3-phosphate <=> 3-Phospho-D-glyceroyl phosphate. Reaction R01061 (gapA), as in step 6 of reaction sequence 2.
5. 3-Phospho-D-glyceroyl phosphate <=> 3-Phospho-D-glycerate. Reaction R01512 (pgk), as in step 7 of reaction sequence 2.

Further reactions:
Acetyl-CoA => Malonyl-CoA. ATP + Acetyl-CoA + HCO3- <=> ADP + Orthophosphate + Malonyl-CoA (R00742, EC 6.4.1.2). Catalysed by acetyl-CoA carboxylase, biotin carboxylase subunit: accC (K6R05_02430); acetyl-CoA carboxylase carboxyl transferase subunit alpha: accA (K6R05_15095); acetyl-CoA carboxylase carboxyl transferase subunit beta: accD (K6R05_05935); acetyl-CoA carboxylase biotin carboxyl carrier protein: accB (K6R05_02435).
3-Hydroxypropionyl-CoA => Propenoyl-CoA. 3-Hydroxypropionyl-CoA <=> Propenoyl-CoA + H2O (R03045, EC 4.2.1.17). Catalysed by 3-hydroxyacyl-CoA dehydrogenase / enoyl-CoA hydratase / 3-hydroxybutyryl-CoA epimerase: fadJ (K6R05_05835); 3-hydroxyacyl-CoA dehydrogenase / enoyl-CoA hydratase / 3-hydroxybutyryl-CoA epimerase / enoyl-CoA isomerase: fadB (K6R05_17725).
Crotonoyl-CoA <=> (S)-3-Hydroxybutanoyl-CoA. (S)-3-Hydroxybutanoyl-CoA <=> Crotonoyl-CoA + H2O (R03026, EC 4.2.1.17). Catalysed by 3-hydroxyacyl-CoA dehydrogenase / enoyl-CoA hydratase / 3-hydroxybutyryl-CoA epimerase: fadJ; 3-hydroxyacyl-CoA dehydrogenase / enoyl-CoA hydratase / 3-hydroxybutyryl-CoA epimerase / enoyl-CoA isomerase: fadB.
(S)-3-Hydroxybutanoyl-CoA <=> Acetoacetyl-CoA. (S)-3-Hydroxybutanoyl-CoA + NAD+ <=> Acetoacetyl-CoA + NADH + H+ (R01975, EC 1.1.1.35). Catalysed by 3-hydroxyacyl-CoA dehydrogenase / enoyl-CoA hydratase / 3-hydroxybutyryl-CoA epimerase: fadJ; 3-hydroxyacyl-CoA dehydrogenase / enoyl-CoA hydratase / 3-hydroxybutyryl-CoA epimerase / enoyl-CoA isomerase: fadB.
Pyruvate => Phosphoenolpyruvate. ATP + Pyruvate + H2O <=> AMP + Phosphoenolpyruvate + Orthophosphate (R00199, EC 2.7.9.2). Catalysed by pyruvate, water dikinase: ppsA (K6R05_10555).
Hydrogen peroxide => Oxygen. 2 Hydrogen peroxide <=> Oxygen + 2 H2O (R00009, EC 1.11.1.6). Catalysed by catalase: katE (K6R05_10285).
(S)-Malate <=> Pyruvate. (S)-Malate + NAD+ <=> Pyruvate + CO2 + NADH + H+ (R00214, EC 1.1.1.38). Catalysed by malate dehydrogenase (oxaloacetate-decarboxylating): K6R05_06455.
Acetate => Acetyl-CoA. ATP + Acetate + CoA <=> AMP + Diphosphate + Acetyl-CoA (R00235, EC 6.2.1.1). Catalysed by acetyl-CoA synthetase: acs (K6R05_17210).
CO2 => Formate. CO2 + Hydrogen <=> Formate (R12754, EC 1.17.98.5). Catalysed by formate dehydrogenase (hydrogenase) / hydrogen-dependent carbon dioxide reductase: fdhF (K6R05_21820).
10-Formyltetrahydrofolate => 5,10-Methenyltetrahydrofolate. 5,10-Methenyltetrahydrofolate + H2O <=> 10-Formyltetrahydrofolate + H+ (R01655, EC 3.5.4.9). Catalysed by methylenetetrahydrofolate dehydrogenase (NADP+) / methenyltetrahydrofolate cyclohydrolase: folD (K6R05_13975).
5,10-Methenyltetrahydrofolate => 5,10-Methylenetetrahydrofolate. 5,10-Methylenetetrahydrofolate + NADP+ <=> 5,10-Methenyltetrahydrofolate + NADPH (R01220, EC 1.5.1.5). Catalysed by methylenetetrahydrofolate dehydrogenase (NADP+) / methenyltetrahydrofolate cyclohydrolase: folD.
5,10-Methylenetetrahydrofolate => 5-Methyltetrahydrofolate. 5-Methyltetrahydrofolate + NAD+ <=> 5,10-Methylenetetrahydrofolate + NADH + H+ (R07168, EC 1.5.1.54). Catalysed by methylenetetrahydrofolate reductase (NADH): metF (K6R05_00875).
3-Oxopropanoate => Acetyl-CoA. 3-Oxopropanoate + CoA + NAD+ <=> Acetyl-CoA + CO2 + NADH + H+ (R00705, EC 1.2.1.18, 1.2.1.27). Catalysed by malonate-semialdehyde dehydrogenase (acetylating) / methylmalonate-semialdehyde dehydrogenase: K6R05_01440.
3-Oxopropanoate => Acetyl-CoA. 3-Oxopropanoate + CoA + NADP+ <=> Acetyl-CoA + CO2 + NADPH + H+ (R00706, EC 1.2.1.18). Catalysed by malonate-semialdehyde dehydrogenase (acetylating) / methylmalonate-semialdehyde dehydrogenase: K6R05_01440.
Oxaloacetate => Phosphoenolpyruvate. ATP + Oxaloacetate <=> ADP + Phosphoenolpyruvate + CO2 (R00341, EC 4.1.1.49). Catalysed by phosphoenolpyruvate carboxykinase (ATP): pckA (K6R05_01820).
D-Ribose 5-phosphate <=> 5-Phospho-alpha-D-ribose 1-diphosphate. ATP + D-Ribose 5-phosphate <=> AMP + 5-Phospho-alpha-D-ribose 1-diphosphate (R01049, EC 2.7.6.1). Catalysed by ribose-phosphate pyrophosphokinase: prs (K6R05_10950).
2-Oxoglutarate <=> L-Glutamate. L-Glutamate + NADP+ + H2O <=> 2-Oxoglutarate + Ammonia + NADPH + H+ (R00248, EC 1.4.1.3). Catalysed by glutamate dehydrogenase (NAD(P)+): K6R05_20840.
(Z)-But-2-ene-1,2,3-tricarboxylate <=> (2S,3R)-3-Hydroxybutane-1,2,3-tricarboxylate. (2S,3R)-3-Hydroxybutane-1,2,3-tricarboxylate <=> (Z)-But-2-ene-1,2,3-tricarboxylate + H2O (R04425, EC 4.2.1.99). Catalysed by aconitate hydratase 2 / 2-methylisocitrate dehydratase: acnB; aconitate hydratase A / 2-methylisocitrate dehydratase: acnA.
Pyruvate => Acetyl-CoA. Pyruvate + CoA + NAD+ <=> Acetyl-CoA + CO2 + NADH + H+ (R00209, EC 1.2.1.104). Catalysed by pyruvate dehydrogenase E1 component: aceE (K6R05_15445); dihydrolipoyl dehydrogenase: lpdA; pyruvate dehydrogenase E2 component (dihydrolipoyllysine-residue acetyltransferase): aceF (K6R05_15440).
2-Oxoglutarate => Succinyl-CoA. 2-Oxoglutarate + CoA + NAD+ <=> Succinyl-CoA + CO2 + NADH + H+ (R08549, EC 1.2.1.105). Catalysed by 2-oxoglutarate dehydrogenase E1 component: sucA; dihydrolipoyl dehydrogenase: lpdA; 2-oxoglutarate dehydrogenase E2 component (dihydrolipoamide succinyltransferase): odhB.
alpha-D-Glucose 6-phosphate <=> beta-D-Fructose 6-phosphate (R02740, EC 5.3.1.9). Catalysed by glucose-6-phosphate isomerase: pgi.
L-Serine => Ammonia + Pyruvate. L-Serine <=> Pyruvate + Ammonia (R00220, EC 4.3.1.17, 4.3.1.19). Catalysed by L-serine dehydratase: K6R05_08385; threonine dehydratase: ilvA (K6R05_01035); L-serine/L-threonine ammonia-lyase: K6R05_09865.
Formate => CO2. Formate + NAD+ <=> H+ + CO2 + NADH (R00519, EC 1.17.1.9). Catalysed by formate dehydrogenase major subunit: fdhF (K6R05_21020); formate dehydrogenase iron-sulfur subunit: fdxH (K6R05_18305); formate dehydrogenase subunit gamma: fdoI (K6R05_18310).
D-Gluconic acid => 6-Phospho-D-gluconate. ATP + D-Gluconic acid <=> ADP + 6-Phospho-D-gluconate (R01737, EC 2.7.1.12). Catalysed by gluconokinase: gntK (K6R05_01615).
Formaldehyde => Formate. S-Formylglutathione + H2O <=> Formate + Glutathione (R00527, EC 3.1.2.12). Catalysed by S-formylglutathione hydrolase: fghA (K6R05_06400).
Formaldehyde => Formate. Formaldehyde + NAD+ + H2O <=> Formate + NADH + H+ (R00604, EC 1.2.1.46). Catalysed by glutathione-independent formaldehyde dehydrogenase: K6R05_19820.
Formaldehyde => Formate. S-(Hydroxymethyl)glutathione + NAD+ <=> S-Formylglutathione + NADH + H+ (R06983, EC 1.1.1.284). Catalysed by S-(hydroxymethyl)glutathione dehydrogenase / alcohol dehydrogenase: K6R05_06405.
Links beta-D-Glucose and D-Glucono-1,5-lactone. beta-D-Glucose + NAD+ <=> D-Glucono-1,5-lactone + NADH + H+ (R01520, EC 1.1.1.47). Catalysed by glucose 1-dehydrogenase: K6R05_19415.
Links beta-D-Glucose and D-Glucono-1,5-lactone. beta-D-Glucose + NADP+ <=> D-Glucono-1,5-lactone + NADPH + H+ (R01521, EC 1.1.1.47). Catalysed by glucose 1-dehydrogenase: K6R05_19415.

Name of this pathway: Carbon metabolism - Pantoea alfalfae
KEGG pathway palf01200
Class: Pathway map

Carbon metabolism is the most basic aspect of life. This map presents an overall view of central carbon metabolism, where the number of carbons is shown for each compound denoted by a circle, excluding a cofactor (CoA, CoM, THF, or THMPT) that is replaced by an asterisk. The map contains carbon utilization pathways of glycolysis (map00010), pentose phosphate pathway (map00030), and citrate cycle (map00020), and six known carbon fixation pathways (map00710 and map00720) as well as some pathways of methane metabolism (map00680). The six carbon fixation pathways are: (1) reductive pentose phosphate cycle (Calvin cycle) in plants and cyanobacteria that perform oxygenic photosynthesis, (2) reductive citrate cycle in photosynthetic green sulfur bacteria and some chemolithoautotrophs, (3) 3-hydroxypropionate bi-cycle in photosynthetic green nonsulfur bacteria, two variants of 4-hydroxybutyrate pathways in Crenarchaeota called (4) hydroxypropionate-hydroxybutyrate cycle and (5) dicarboxylate-hydroxybutyrate cycle, and (6) reductive acetyl-CoA pathway in methanogenic bacteria.

Modules complete in this genome:
Serine biosynthesis, glycerate-3P => serine (M00020)
Cysteine biosynthesis, serine => cysteine (M00021)
Citrate cycle, first carbon oxidation, oxaloacetate => 2-oxoglutarate (M00010)
Citrate cycle, second carbon oxidation, 2-oxoglutarate => oxaloacetate (M00011)
Glyoxylate cycle (M00012)
Glycolysis, core module involving three-carbon compounds (M00002)
Pentose phosphate pathway (Pentose phosphate cycle) (M00004)
PRPP biosynthesis, ribose-5P => PRPP (M00005)
Pentose phosphate pathway, oxidative phase, glucose-6P => ribulose-5P (M00006)
Glycolysis (Embden-Meyerhof pathway), glucose => pyruvate (M00001)
Pentose phosphate pathway, non-oxidative phase, fructose-6P => ribose-5P (M00007)
Citrate cycle (TCA cycle, Krebs cycle) (M00009)
Glycine cleavage system (M00621)
Phosphate acetyltransferase-acetate kinase pathway, acetyl-CoA => acetate (M00579)
CAM (Crassulacean acid metabolism), dark (M00168)
Pyruvate oxidation, pyruvate => acetyl-CoA (M00307)
